Fatty Acid Degradation in Clostridium tertium (metagenomic species pangenome msp_1046)
Subsystem of Gut microbiome atlas model msp_1046, a genome-scale metabolic model of Clostridium tertium (metagenomic species pangenome msp_1046). It holds 6 reactions.
The model file names no subsystems; reactions are grouped by the subsystem or pathway that their identifiers have in BiGG, VMH, KEGG or MetaCyc, so a group may be only a fragment of its pathway.

reaction | equation | compartment | EC | gene rule | PMID
rxn00178: Acetyl-CoA:acetyl-CoA C-acetyltransferase | CoA + Acetoacetyl-CoA → 2 Acetyl-CoA | cytosol | 2.3.1.16, 2.3.1.9 | - | -
rxn02167: (S)-3-Hydroxybutanoyl-CoA hydro-lyase | (S)-3-Hydroxybutyryl-CoA ⇌ H2O + Crotonyl-CoA | cytosol | 4.2.1.17 | - | -
rxn00872: Butanoyl-CoA:oxygen 2-oxidoreductase | Crotonyl-CoA + FADH2 → FAD + Butyryl-CoA | cytosol | 1.3.3.6, 1.3.99.2, 1.3.99.3, 1.3.99.- | - | -
rxn03251: Hexanoyl-CoA:(acceptor) 2,3-oxidoreductase | FADH2 + (2E)-Hexenoyl-CoA → FAD + Hexanoyl-CoA | cytosol | 1.3.3.6, 1.3.99.2, 1.3.99.3, 1.3.99.13, 1.3.99.- | - | -
rxn05871: primary_alcohol:NAD+ oxidoreductase | NADH + H+ + RCHO → NAD + 1-Alcohol | cytosol | 1.1.1.1, 1.1.1.71 | - | -
rxn06071: Rubredoxin:NAD+ oxidoreductase | NAD + Reduced rubredoxin ⇌ NADH + H+ + Oxidized rubredoxin | cytosol | 1.18.1.1, 1.18.1.4 | - | -